Reactions with no subsystem in Erythrobacter litoralis (strain HTCC2594) (part 5 of 5)
Subsystem of Path2Models BMID000000141176, a genome-scale metabolic model of Erythrobacter litoralis (strain HTCC2594). It holds 730 reactions and 470 genes.

571. MNXR22341_i, EC 6.2.1.3
   diphosphate(3-) + AMP + 3-[(3aS,4S,7aS)-7a-methyl-1,5-dioxo-octahydro-1H-inden-4-yl]propanoyl-CoA <-> CoA + ATP + 9,17-dioxo-1,2,3,4,10,19-hexanorandrostan-5-oate  (intracellular)
   Genes: MetaCyc_GHLE_70_MONOMER or MetaCyc_GHLE_97_MONOMER or MetaCyc_GHLE_2610_MONOMER or MetaCyc_GHLE_2687_MONOMER

572. MNXR64141_i, EC 6.2.1.-
   diphosphate(3-) + AMP + a 3-methyl-branched 2,3,4-saturated fatty acyl-CoA <-> CoA + ATP + a 3-methyl-branched 2,3,4-saturated fatty acid  (intracellular)
   Genes: MetaCyc_GHLE_70_MONOMER or MetaCyc_GHLE_97_MONOMER or MetaCyc_GHLE_2610_MONOMER or MetaCyc_GHLE_2687_MONOMER

573. MNXR2015_i, EC 6.2.1.3
   diphosphate(3-) + AMP + linoleoyl-CoA(4-) <-> CoA + linoleate + ATP  (intracellular)
   Genes: MetaCyc_GHLE_70_MONOMER or MetaCyc_GHLE_97_MONOMER or MetaCyc_GHLE_2610_MONOMER or MetaCyc_GHLE_2687_MONOMER

574. RXN66-483
   a 2-methyl branched 2,3,4-saturated fatty acid: + CoA + ATP <-> a 2-methyl branched 2,3,4-saturated fatty acyl-CoA: + diphosphate(3-) + AMP  (intracellular)
   Genes: MetaCyc_GHLE_70_MONOMER or MetaCyc_GHLE_97_MONOMER or MetaCyc_GHLE_2610_MONOMER or MetaCyc_GHLE_2687_MONOMER

575. MNXR20707_i
   diphosphate(3-) + AMP + 3-phenylpropionyl-CoA <-> CoA + 3-phenylpropionate + ATP  (intracellular)

576. MNXR14612_i, EC 2.7.7.48, 2.7.7.6
   diphosphate(3-) + RNA <-> RNA + ribonucleoside triphosphate  (intracellular)
   Genes: MetaCyc_GHLE_1644_MONOMER or MetaCyc_GHLE_2234_MONOMER or MetaCyc_GHLE_2895_MONOMER or MetaCyc_GHLE_2940_MONOMER or MetaCyc_GHLE_2942_MONOMER

577. MNXR17217_i, EC 2.7.7.56, 2.7.7.8
   RNA + ribonucleoside diphosphate <-> RNA + phosphate  (intracellular)
   Genes: MetaCyc_GHLE_461_MONOMER or MetaCyc_GHLE_1230_MONOMER or MetaCyc_GHLE_723_MONOMER

578. MNXR61660_i, EC 3.1.27.1, 3.1.27.5
   RNA + H2O <-> a 3' phosphooligonucleotide + nucleoside 3'-phosphate  (intracellular)
   Genes: MetaCyc_GHLE_508_MONOMER or MetaCyc_GHLE_1385_MONOMER or MetaCyc_GHLE_2580_MONOMER

579. ATP:nucleoside-diphosphate phosphotransferase, EC 2.7.4.6
   H(+) + ATP + ribonucleoside diphosphate <-> ribonucleoside triphosphate + ADP  (intracellular)
   Genes: MetaCyc_GHLE_1805_MONOMER
   KEGG R00331

580. MNXR64146_i, EC 6.2.1.-
   diphosphate(3-) + AMP + a (R)-2-hydroxy straight chain 2,3,4-saturated fatty acyl CoA <-> CoA + ATP + a (R)-2-hydroxy straight chain 2,3,4-saturated fatty acid  (intracellular)

581. geranylgeranyl-diphosphate:geranylgeranyl-diphosphate geranylgeranyltransferase, EC 2.5.1.-, 2.5.1.99
   2 Geranylgeranyl diphosphate <-> 2 diphosphate(3-) + all-trans-phytoene  (intracellular)
   Genes: MetaCyc_GHLE_2013_MONOMER
   KEGG R07916

582. diphosphate phosphohydrolase, EC 3.6.1.1
   H(+) + 2 phosphate <-> diphosphate(3-) + H2O  (intracellular)
   Genes: MetaCyc_GHLE_2899_MONOMER or MetaCyc_GHLE_527_MONOMER
   KEGG R00004

583. MNXR21031_i
   (5-hydroxyindol-3-yl)acetaldehyde + L-cysteine zwitterion <-> 5-hydroxyindole thiazolidine carboxylate + H2O  (intracellular)

584. MNXR23192_i
   H(+) + HSO(3)(-) <-> HSO(3)(-)  (intracellular)

585. MNXR21506_i, EC 1.1.1.100
   H(+) + a 3-oxo-glutaryl-[acp] methyl ester + NADPH <-> a 3R-hydroxyglutaryl-[acp] methyl ester + NADP(+)  (intracellular)
   Genes: MetaCyc_GHLE_1464_MONOMER or MetaCyc_GHLE_1506_MONOMER or MetaCyc_GHLE_1798_MONOMER or MetaCyc_GHLE_1953_MONOMER

586. MNXR64079_i, EC 1.1.1.100
   H(+) + a cis,cis-delta17,29-3-oxo-C48:2-[acp] + NADPH <-> a cis,cis-delta17,29-3-hydroxyC48:2-[acp] + NADP(+)  (intracellular)
   Genes: MetaCyc_GHLE_1464_MONOMER or MetaCyc_GHLE_1506_MONOMER or MetaCyc_GHLE_1798_MONOMER or MetaCyc_GHLE_1953_MONOMER

587. MNXR64035_i, EC 1.1.1.100
   H(+) + a cis-delta9-3-oxo-C28:1-[acp] + NADPH <-> a cis-delta9-3-hydroxyC28:1-[acp] + NADP(+)  (intracellular)
   Genes: MetaCyc_GHLE_1464_MONOMER or MetaCyc_GHLE_1506_MONOMER or MetaCyc_GHLE_1798_MONOMER or MetaCyc_GHLE_1953_MONOMER

588. MNXR64021_i, EC 1.1.1.100
   H(+) + a cis-delta11-3-oxo-C30:1-[acp] + NADPH <-> a cis-delta11-3-hydroxyC30:1-[acp] + NADP(+)  (intracellular)
   Genes: MetaCyc_GHLE_1464_MONOMER or MetaCyc_GHLE_1506_MONOMER or MetaCyc_GHLE_1798_MONOMER or MetaCyc_GHLE_1953_MONOMER

589. MNXR64043_i, EC 1.1.1.100
   H(+) + a cis-delta21-3-oxo-C40:1-[acp] + NADPH <-> a cis-delta21-3-hydroxyC40:1-[acp] + NADP(+)  (intracellular)
   Genes: MetaCyc_GHLE_1464_MONOMER or MetaCyc_GHLE_1506_MONOMER or MetaCyc_GHLE_1798_MONOMER or MetaCyc_GHLE_1953_MONOMER

590. MNXR64012_i, EC 1.1.1.100
   H(+) + a cis-delta19-3-oxo-C38:1-[acp] + NADPH <-> a cis-delta19-3-hydroxyC38:1-[acp] + NADP(+)  (intracellular)
   Genes: MetaCyc_GHLE_1464_MONOMER or MetaCyc_GHLE_1506_MONOMER or MetaCyc_GHLE_1798_MONOMER or MetaCyc_GHLE_1953_MONOMER

591. MNXR64031_i, EC 1.1.1.100
   H(+) + a cis,cis-delta13,25-3-oxo-C44:2-[acp] + NADPH <-> a cis,cis-delta13,25-3-hydroxyC44:2-[acp] + NADP(+)  (intracellular)
   Genes: MetaCyc_GHLE_1464_MONOMER or MetaCyc_GHLE_1506_MONOMER or MetaCyc_GHLE_1798_MONOMER or MetaCyc_GHLE_1953_MONOMER

592. MNXR23892_i, EC 1.1.1.100
   H(+) + a 3-oxo-cis-vaccenoyl-[acp] + NADPH <-> a (R)-3-hydroxy-cis-vaccenoyl-[acp] + NADP(+)  (intracellular)
   Genes: MetaCyc_GHLE_1464_MONOMER or MetaCyc_GHLE_1506_MONOMER or MetaCyc_GHLE_1798_MONOMER or MetaCyc_GHLE_1953_MONOMER

593. MNXR23893_i, EC 4.2.1.59
   a (R)-3-hydroxy-cis-vaccenoyl-[acp] <-> a cis-vaccen-2-enoyl-[acp] + H2O  (intracellular)

594. MNXR20965_i, EC 1.1.1.100
   H(+) + a 3-oxo-cis-Δ7-tetradecenoyl-[acp] + NADPH <-> a 3R-hydroxy cis Δ7-tetradecenoyl-[acp] + NADP(+)  (intracellular)
   Genes: MetaCyc_GHLE_1464_MONOMER or MetaCyc_GHLE_1506_MONOMER or MetaCyc_GHLE_1798_MONOMER or MetaCyc_GHLE_1953_MONOMER

595. MNXR20966_i, EC 4.2.1.59
   a 3R-hydroxy cis Δ7-tetradecenoyl-[acp] <-> a trans-Δ3-cis-Δ7-tetradecenoyl-[acp] + H2O  (intracellular)

596. MNXR64091_i, EC 1.1.1.100
   H(+) + a cis,cis-delta19,31-3-oxo-C50:2-[acp] + NADPH <-> a cis,cis-delta19,31-3-hydroxyC50:2-[acp] + NADP(+)  (intracellular)
   Genes: MetaCyc_GHLE_1464_MONOMER or MetaCyc_GHLE_1506_MONOMER or MetaCyc_GHLE_1798_MONOMER or MetaCyc_GHLE_1953_MONOMER

597. MNXR64085_i, EC 1.1.1.100
   H(+) + a cis,cis-delta11,29-3-oxo-C48:2-[acp] + NADPH <-> a cis,cis-delta11,29-3-hydroxy C48:2-[acp] + NADP(+)  (intracellular)
   Genes: MetaCyc_GHLE_1464_MONOMER or MetaCyc_GHLE_1506_MONOMER or MetaCyc_GHLE_1798_MONOMER or MetaCyc_GHLE_1953_MONOMER

598. MNXR64074_i, EC 1.1.1.100
   H(+) + a cis,cis-delta21,39-3-oxo-C58:2-[acp] + NADPH <-> a cis,cis-delta21,39-3-hydroxyC58:2-[acp] + NADP(+)  (intracellular)
   Genes: MetaCyc_GHLE_1464_MONOMER or MetaCyc_GHLE_1506_MONOMER or MetaCyc_GHLE_1798_MONOMER or MetaCyc_GHLE_1953_MONOMER

599. MNXR64040_i, EC 1.1.1.100
   H(+) + a cis,cis-delta7,19-3-oxo-C38:2-[acp] + NADPH <-> a cis,cis-delta7,19-3-hydroxyC38:2-[acp] + NADP(+)  (intracellular)
   Genes: MetaCyc_GHLE_1464_MONOMER or MetaCyc_GHLE_1506_MONOMER or MetaCyc_GHLE_1798_MONOMER or MetaCyc_GHLE_1953_MONOMER

600. MNXR21510_i, EC 1.1.1.100
   H(+) + a 3-oxo-pimelyl-[acp] methyl ester + NADPH <-> a 3R-hydroxypimelyl-[acp] methyl ester + NADP(+)  (intracellular)
   Genes: MetaCyc_GHLE_1464_MONOMER or MetaCyc_GHLE_1506_MONOMER or MetaCyc_GHLE_1798_MONOMER or MetaCyc_GHLE_1953_MONOMER

601. MNXR64024_i, EC 1.1.1.100
   H(+) + a cis,cis-delta5,23-3-oxo-C42:2-[acp] + NADPH <-> a cis,cis-delta5,23-3-hydroxyC42:2-[acp] + NADP(+)  (intracellular)
   Genes: MetaCyc_GHLE_1464_MONOMER or MetaCyc_GHLE_1506_MONOMER or MetaCyc_GHLE_1798_MONOMER or MetaCyc_GHLE_1953_MONOMER

602. MNXR64017_i, EC 1.1.1.100
   H(+) + a cis,cis-delta15,33-3-oxo-C52:2-[acp] + NADPH <-> a cis,cis-delta15,33-3-hydroxy C52:2-[acp] + NADP(+)  (intracellular)
   Genes: MetaCyc_GHLE_1464_MONOMER or MetaCyc_GHLE_1506_MONOMER or MetaCyc_GHLE_1798_MONOMER or MetaCyc_GHLE_1953_MONOMER

603. MNXR64080_i, EC 1.1.1.100
   H(+) + a cis-delta5-3-oxo-C24:1-[acp] + NADPH <-> a cis-delta5-3-hydroxyC24:1-[acp] + NADP(+)  (intracellular)
   Genes: MetaCyc_GHLE_1953_MONOMER

604. MNXR64056_i, EC 1.1.1.100
   H(+) + a cis,cis-delta7,25-3-oxo-C44:2-[acp] + NADPH <-> a cis,cis-delta7,25-3-hydroxyC44:2-[acp] + NADP(+)  (intracellular)
   Genes: MetaCyc_GHLE_1464_MONOMER or MetaCyc_GHLE_1506_MONOMER or MetaCyc_GHLE_1798_MONOMER or MetaCyc_GHLE_1953_MONOMER

605. MNXR20969_i, EC 1.1.1.100
   H(+) + a 3-oxo-cis-Δ9-hexadecenoyl-[acp] + NADPH <-> a 3R-hydroxy cis Δ9-hexadecenoyl-[acp] + NADP(+)  (intracellular)
   Genes: MetaCyc_GHLE_1953_MONOMER

606. MNXR20970_i, EC 4.2.1.59
   a 3R-hydroxy cis Δ9-hexadecenoyl-[acp] <-> a trans-Δ3-cis-Δ9-hexadecenoyl-[acp] + H2O  (intracellular)

607. MNXR64086_i, EC 1.1.1.100
   H(+) + a cis-delta17-3-oxo-C36:1-[acp] + NADPH <-> a cis-delta17-3-hydroxyC36:1-[acp] + NADP(+)  (intracellular)
   Genes: MetaCyc_GHLE_1953_MONOMER

608. MNXR62733_i, EC 1.1.1.100
   H(+) + NADPH + 3-oxo-eicosatrienoyl-CoA <-> NADP(+) + 3-hydroxy-eicosatrienoyl-CoA  (intracellular)
   Genes: MetaCyc_GHLE_1464_MONOMER or MetaCyc_GHLE_1506_MONOMER or MetaCyc_GHLE_1798_MONOMER or MetaCyc_GHLE_1953_MONOMER

609. MNXR62989_i, EC 1.1.1.100
   H(+) + NADPH + 3-oxo-docosapentaenoyl-CoA <-> NADP(+) + 3-hydroxy-docosapentaenoyl-CoA  (intracellular)
   Genes: MetaCyc_GHLE_1464_MONOMER or MetaCyc_GHLE_1506_MONOMER or MetaCyc_GHLE_1798_MONOMER or MetaCyc_GHLE_1953_MONOMER

610. MNXR62624_i, EC 1.1.1.36
   H(+) + β-ketovaleryl-CoA + NADPH <-> (R)-3-hydroxyvaleryl-CoA + NADP(+)  (intracellular)
   Genes: MetaCyc_GHLE_2498_MONOMER

611. MNXR62024_i, EC 1.3.8.-
   H(+) + isobutyryl-CoA + FAD <-> H(+) + FADH2 + methylacrylyl-CoA  (intracellular)
   Genes: MetaCyc_GHLE_206_MONOMER

612. MNXR62029_i, EC 4.2.1.17
   H2O + methylacrylyl-CoA <-> 3-hydroxy-2-methylpropanoyl-CoA(4-)  (intracellular)
   Genes: MetaCyc_GHLE_204_MONOMER or MetaCyc_GHLE_1468_MONOMER or MetaCyc_GHLE_2181_MONOMER or MetaCyc_GHLE_307_MONOMER or MetaCyc_GHLE_710_MONOMER or MetaCyc_GHLE_1233_MONOMER or MetaCyc_GHLE_1392_MONOMER or MetaCyc_GHLE_2066_MONOMER or MetaCyc_GHLE_2470_MONOMER

613. 3-Hydroxy-2-methylpropanoyl-CoA hydrolase, EC 3.1.2.4
   H(+) + CoA + 3-hydroxy-2-isobutyrate <-> 3-hydroxy-2-methylpropanoyl-CoA(4-) + H2O  (intracellular)
   Genes: MetaCyc_GHLE_2041_MONOMER
   KEGG R03352

614. Itaconate:CoA ligase (GDP-forming), EC 6.2.1.4
   H(+) + CoA + itaconate(2-) + GTP <-> itaconyl-CoA(5-) + GDP(2-) + phosphate  (intracellular)
   Genes: MetaCyc_GHLE_1630_MONOMER or MetaCyc_GHLE_2749_MONOMER
   KEGG R02405

615. MNXR63988_i, EC 1.17.4.-
   H2O + dGDP + an oxidized NrdH glutaredoxin-like protein <-> GDP(2-) + a reduced NrdH glutaredoxin-like protein  (intracellular)

616. MNXR62119_i, EC 1.17.4.-
   CDP + an oxidized NrdH glutaredoxin-like protein <-> H2O + dCDP + a reduced NrdH glutaredoxin-like protein  (intracellular)

617. MNXR63986_i, EC 1.17.4.-
   UDP + a reduced NrdH glutaredoxin-like protein <-> H2O + dUDP + an oxidized NrdH glutaredoxin-like protein  (intracellular)

618. MNXR63987_i, EC 1.17.4.-
   H2O + dADP + an oxidized NrdH glutaredoxin-like protein <-> ADP + a reduced NrdH glutaredoxin-like protein  (intracellular)

619. L-Leucyl-tRNA:protein leucyltransferase, EC 2.3.2.6
   Leu-tRNA(Leu) + protein polypeptide chain <-> L-leucyl-protein + polynucleotide  (intracellular)
   Genes: MetaCyc_GHLE_2263_MONOMER
   KEGG R03813

620. MNXR63853_i
   polynucleotide <-> tRNA containing 5,6-dihydrouridine  (intracellular)
   Genes: MetaCyc_GHLE_1286_MONOMER

621. MNXR61873_i, EC 3.1.1.29
   H2O + N-substituted aminoacyl-tRNA <-> an N-substituted amino acid + polynucleotide  (intracellular)
   Genes: MetaCyc_GHLE_1195_MONOMER

622. ATP:protein phosphotransferase, EC 2.7.1.13, 2.7.11.1, 2.7.11.10, 2.7.11.11, 2.7.11.12, 2.7.11.13, 2.7.11.17, 2.7.11.21, 2.7.11.22, 2.7.11.24, 2.7.11.25, 2.7.11.30, 2.7.11.8, 2.7.11.9, 2.7.12.1, 2.7.12.2
   ATP + protein polypeptide chain <-> a phosphoprotein + ADP  (intracellular)
   Genes: MetaCyc_GHLE_3056_MONOMER
   KEGG R00162

623. R09093
   (6R)-5,10-methylenetetrahydrofolate + H2O <-> formaldehyde + (6S)-5,6,7,8-tetrahydrofolate  (intracellular)
   KEGG R09093

624. methanol:hydrogen-peroxide oxidoreductase, EC 1.11.1.21, 1.11.1.6, 1.11.1.7
   2 H2O + formaldehyde <-> methanol + hydrogen peroxide  (intracellular)
   Genes: ELI_10465
   KEGG R00602

625. MNXR21002_i, EC 3.1.1.1
   H(+) + methanol + indole-3-acetate <-> methyl indole-3-acetate + H2O  (intracellular)
   Genes: MetaCyc_GHLE_2163_MONOMER or MetaCyc_GHLE_2320_MONOMER or MetaCyc_GHLE_2571_MONOMER

626. MNXR62209_i, EC 3.1.1.1
   H2O + methyl (-)-jasmonate <-> H(+) + methanol + jasmonate  (intracellular)
   Genes: MetaCyc_GHLE_2163_MONOMER or MetaCyc_GHLE_2320_MONOMER or MetaCyc_GHLE_2571_MONOMER

627. MNXR24752_i, EC 3.1.1.1
   H(+) + methanol + salicylate <-> methyl salicylate + H2O  (intracellular)
   Genes: MetaCyc_GHLE_2163_MONOMER or MetaCyc_GHLE_2320_MONOMER or MetaCyc_GHLE_2571_MONOMER

628. MNXR62026_i, EC 2.1.2.9
   (6S)-5,6,7,8-tetrahydrofolate + N-formylmethionyl-tRNA(fMet) <-> 10-formyltetrahydrofolate(2-) + L-methionyl-tRNA(fMet)  (intracellular)
   Genes: MetaCyc_GHLE_425_MONOMER

629. MNXR22117_i, EC 3.2.1.23
   H2O + XLXG xyloglucan oligosaccharide <-> beta-D-galactose + XXXG xyloglucan oligosaccharide  (intracellular)
   Genes: MetaCyc_GHLE_761_MONOMER

630. MNXR22118_i, EC 3.2.1.23
   2 H2O + XLLG xyloglucan oligosaccharide <-> 2 beta-D-galactose + XXXG xyloglucan oligosaccharide  (intracellular)
   Genes: MetaCyc_GHLE_761_MONOMER

631. MNXR22116_i, EC 3.2.1.23
   H2O + XXLG xyloglucan oligosaccharide <-> beta-D-galactose + XXXG xyloglucan oligosaccharide  (intracellular)
   Genes: MetaCyc_GHLE_761_MONOMER

632. MNXR61701_i, EC 3.2.1.23
   H2O + a beta-D-galactoside <-> beta-D-galactose + a non galactosylated galactose acceptor  (intracellular)
   Genes: MetaCyc_GHLE_761_MONOMER

633. MNXR63914_i, EC 3.2.1.-
   alpha-lactose <-> beta-(1->6)-galactobiose  (intracellular)
   Genes: MetaCyc_GHLE_761_MONOMER

634. MNXR57496_i, EC 1.11.1.11
   H(+) + ascorbate + L-dehydroascorbate <-> 2 Ascorbate radical  (intracellular)

635. MNXR56782_i, EC 1.11.1.11
   2 H2O + 2 Ascorbate radical <-> 2 H(+) + 2 ascorbate + hydrogen peroxide  (intracellular)

636. MNXR22154_i, EC 1.11.1.11
   H(+) + 2 ascorbate + hydrogen peroxide <-> ascorbate + 2 H2O + L-dehydroascorbate  (intracellular)

637. MNXR22392_i
   H(+) + H2O + L-dehydroascorbate <-> dehydroascorbate (bicyclic form)  (intracellular)

638. MNXR22391_i
   H(+) + 2,3-diketogulonate <-> dehydroascorbate (bicyclic form)  (intracellular)

639. MNXR22393_i
   3 H(+) + L-threonate + oxalate(2-) <-> hydrogen peroxide + dehydroascorbate (bicyclic form)  (intracellular)

640. MNXR22397_i
   3 H(+) + cyclic-2,3-O-oxalyl-L-threonate <-> dehydroascorbate (bicyclic form)  (intracellular)

641. MNXR61623_i, EC 2.8.3.9
   acetoacetate + butanoyl-CoA <-> butyrate + acetoacetyl-CoA  (intracellular)

642. MNXR20332_i, EC 5.3.3.8
   a cis-3-enoyl-CoA <-> a trans-2-enoyl-CoA  (intracellular)
   Genes: MetaCyc_GHLE_954_MONOMER or MetaCyc_GHLE_1001_MONOMER or MetaCyc_GHLE_2041_MONOMER or MetaCyc_GHLE_2042_MONOMER

643. MNXR444_i, EC 4.2.1.3
   H2O + cis-aconitate(3-) <-> D-threo-isocitrate(3-)  (intracellular)

644. RXN-14047
   citrate <-> D-threo-isocitrate(3-)  (intracellular)
   Genes: MetaCyc_GHLE_2118_MONOMER

645. MNXR22557_i
   pyruvate + hydroxylamine <-> H2O + pyruvate oxime  (intracellular)

646. citrate hydroxymutase, EC 4.2.1.3
   isocitrate(3-) <-> citrate  (intracellular)
   Genes: ELI_10400
   KEGG R01324

647. 3-isopropylmalate dehydratase, EC 4.2.1.33
   (2S)-2-isopropylmalate(2-) <-> (2R,3S)-3-isopropylmalate(2-)  (intracellular)
   Genes: ELI_03310 or ELI_03300 or MetaCyc_GHLE_676_MONOMER or MetaCyc_GHLE_678_MONOMER
   KEGG R10170

648. MNXR49336_i, EC 5.2.1.8
   peptidylproline (ω = 180) <-> peptidylproline (ω = 0)  (intracellular)
   Genes: MetaCyc_GHLE_282_MONOMER or MetaCyc_GHLE_614_MONOMER or MetaCyc_GHLE_1144_MONOMER or MetaCyc_GHLE_1326_MONOMER or MetaCyc_GHLE_1457_MONOMER or MetaCyc_GHLE_1739_MONOMER or MetaCyc_GHLE_1811_MONOMER or MetaCyc_GHLE_1913_MONOMER

649. MNXR62109_i, EC 3.7.1.-
   H(+) + 5-dehydro-2-deoxy-D-gluconate <-> H(+) + 3D-3,5/4-trihydroxycyclohexane-1,2-dione + H2O  (intracellular)

650. MNXR56795_i, EC 4.2.1.44
   H(+) + 3D-3,5/4-trihydroxycyclohexane-1,2-dione + H2O <-> 2D-2,3,5/4,6-pentahydroxycyclohexanone  (intracellular)

651. MNXR10991_i, EC 3.5.2.2
   H(+) + N-carbamoylglycine <-> hydantoin + H2O  (intracellular)
   Genes: MetaCyc_GHLE_1885_MONOMER

652. aryl-sulfate sulfohydrolase, EC 3.1.6.1
   H(+) + phenol + sulfate <-> aryl sulfate + H2O  (intracellular)
   Genes: MetaCyc_GHLE_2462_MONOMER
   KEGG R01243

653. MNXR62032_i, EC 5.1.99.1
   (S)-methylmalonyl-CoA <-> (R)-methylmalonyl-CoA  (intracellular)
   Genes: MetaCyc_GHLE_1000_MONOMER

654. MNXR63918_i, EC 3.1.2.-
   H2O + 3-trans,5-cis-tetradecadienoyl-CoA <-> H(+) + CoA + 3-trans,5-cis-tetradecadienoate  (intracellular)
   Genes: MetaCyc_GHLE_524_MONOMER

655. MNXR21945_i
   H2O + (9Z,15Z)-12,13-epoxy-octadeca-9,15-dienoate <-> (9Z,15Z)-12,13-dihydroxyoctadeca-9,15-dienoate  (intracellular)
   Genes: MetaCyc_GHLE_1491_MONOMER or MetaCyc_GHLE_1517_MONOMER

656. MNXR61838_i, EC 5.99.1.3
   ATP + double-stranded DNA <-> a negatively supercoiled DNA + ADP + phosphate  (intracellular)
   Genes: MetaCyc_GHLE_1297_MONOMER

657. MNXR20040_i, EC 5.99.1.2
   a negatively supercoiled DNA <-> a relaxed DNA  (intracellular)
   Genes: MetaCyc_GHLE_459_MONOMER or MetaCyc_GHLE_1222_MONOMER or MetaCyc_GHLE_1714_MONOMER or MetaCyc_GHLE_983_MONOMER

658. MNXR21943_i
   H2O + (9Z,12Z)-15,16-epoxyoctadeca-9,12-dienoate <-> (9Z,12Z)-15,16-dihydroxyoctadeca-9,12-dienoate  (intracellular)
   Genes: MetaCyc_GHLE_1491_MONOMER or MetaCyc_GHLE_1517_MONOMER

659. MNXR17109_i, EC 5.-.-.-
   GDP-4-dehydro-6-deoxy-alpha-D-mannose(2-) <-> GDP-4-dehydro-6-L-deoxygalactose  (intracellular)
   Genes: MetaCyc_GHLE_2737_MONOMER

660. MNXR21944_i
   (12Z,15Z)-9,10-epoxyoctadeca-12,15-dienoate + H2O <-> (12Z,15Z)-9,10-dihydroxyoctadeca-12,15-dienoate  (intracellular)
   Genes: MetaCyc_GHLE_1491_MONOMER or MetaCyc_GHLE_1517_MONOMER

661. MNXR20312_i
   a protein with oxidized disulfide bonds <-> a protein with reduced sulfide groups  (intracellular)
   Genes: MetaCyc_GHLE_1514_MONOMER

662. MNXR9190_i, EC 5.4.99.25
   a tRNA pseudouridine55 <-> a tRNA uridine55  (intracellular)
   Genes: MetaCyc_GHLE_279_MONOMER or MetaCyc_GHLE_2431_MONOMER

663. MNXR24544_i, EC 2.3.1.-
   a (R)-3-hydroxylignoceroyl-[acp] <-> a trans-tetracos-2-enoyl-[acp] + H2O  (intracellular)

664. MNXR24494_i, EC 2.3.1.-
   a (R)-3-hydroxyarachidoyl-[acp] <-> a trans-eicos-2-enoyl-[acp] + H2O  (intracellular)

665. MNXR19561_i, EC 2.7.10.1, 2.7.10.2
   H(+) + ADP + a protein-L-tyrosine phosphate <-> ATP + a [protein]-L-tyrosine  (intracellular)
   Genes: MetaCyc_GHLE_1260_MONOMER

666. MNXR20666_i, EC 3.1.3.48
   H2O + a protein-L-tyrosine phosphate <-> a [protein]-L-tyrosine + phosphate  (intracellular)
   Genes: MetaCyc_GHLE_1049_MONOMER

667. MNXR20028_i, EC 4.2.99.18
   a 3'-terminal unsaturated sugar + a 5'-phosphopolynucleotide <-> a DNA containing abasic site  (intracellular)
   Genes: MetaCyc_GHLE_2156_MONOMER or MetaCyc_GHLE_2381_MONOMER or MetaCyc_GHLE_2382_MONOMER

668. MNXR61951_i, EC 2.4.1.-
   H(+) + dTDP + alpha-D-FucNAc4-(1->4)-beta-D-ManNAcA-(1->4)-D-GlcNAc-undecaprenyl diphosphate <-> beta-D-ManNAcA-(1->4)-alpha-D-GlcNAc-1-diphospho-ditrans,octacis-undecaprenol + dTDP-4-acetamido-4,6-dideoxy-D-galactose  (intracellular)

669. MNXR63873_i, EC 2.7.7.-
   single-stranded DNA <-> a short RNA Segment  (intracellular)
   Genes: MetaCyc_GHLE_1161_MONOMER

670. MNXR56429_i, EC 3.1.3.3
   H(+) + serine zwitterion + phosphate <-> H(+) + O-phosphonatooxyserine(2-) + H2O  (intracellular)
   Genes: MetaCyc_GHLE_1132_MONOMER

671. MNXR19655_i, EC 3.1.22.4
   DNA combined with exogenous DNA to form a recombinational junction <-> resolution of recombinational junction formation of two intact strands  (intracellular)
   Genes: MetaCyc_GHLE_2952_MONOMER or MetaCyc_GHLE_2123_MONOMER

672. MNXR5507_i, EC 3.2.2.-
   H2O + cytidine <-> aldehydo-D-ribose + cytosine  (intracellular)

673. MNXR24255_i
   beta-D-ribose <-> aldehydo-D-ribose  (intracellular)

674. MNXR20082_i, EC 3.2.2.7
   H2O + adenosine <-> adenine + aldehydo-D-ribose  (intracellular)

675. MNXR22786_i
   H(+) + ribose-1-arsenate + dihydrolipoate <-> lipoate + aldehydo-D-ribose + arsenite(1-)  (intracellular)
   Genes: MetaCyc_GHLE_86_MONOMER

676. MNXR6175_i, EC 3.2.2.3
   H2O + uridine <-> uracil + aldehydo-D-ribose  (intracellular)

677. MNXR24137_i, EC 3.2.2.27
   uracil + an AP(apurinic or apyrimidinic) site created by glycosylic bond cleavage <-> a DNA with uracil  (intracellular)
   Genes: MetaCyc_GHLE_2473_MONOMER

678. MNXR24028_i, EC 1.20.4.1
   H2O + arsenite(1-) + an oxidized glutaredoxin <-> a reduced glutaredoxin + arsenate(2-)  (intracellular)
   Genes: MetaCyc_GHLE_86_MONOMER

679. (2S)-2-Methylacyl-CoA 2-epimerase, EC 5.1.99.4
   (2R)-2-methylacyl-CoA <-> (2S)-2-methylacyl-CoA  (intracellular)
   Genes: MetaCyc_GHLE_201_MONOMER or MetaCyc_GHLE_2190_MONOMER
   KEGG R04729

680. MNXR2316_i, EC 6.3.3.2
   (6R)-5,10-methenyltetrahydrofolate + ADP + phosphate <-> (6S)-5-formyltetrahydrofolate(2-) + ATP  (intracellular)
   Genes: MetaCyc_GHLE_1063_MONOMER

681. MNXR49556_i
   an epoxyqueuosine34 in tRNA <-> queuosine at position 34 of a tRNA  (intracellular)
   Genes: MetaCyc_GHLE_2528_MONOMER

682. MNXR21353_i
   H2O + benzyl benzoate <-> H(+) + benzoate + benzyl alcohol  (intracellular)

683. MNXR9766_i, EC 3.1.2.23
   H2O + benzoyl-CoA <-> H(+) + CoA + benzoate  (intracellular)

684. benzoyl-CoA:benzyl alcohol O-benzoyltransferase, EC 2.3.1.196
   CoA + benzyl benzoate <-> benzoyl-CoA + benzyl alcohol  (intracellular)
   KEGG R09528

685. MNXR22022_i, EC 3.1.1.1
   H2O + benzyl-6-hydroxy-2-cyclohexene-on-oyl <-> H(+) + benzyl alcohol + 6-hydroxy-2-cyclohexen-one-carboxylate  (intracellular)
   Genes: MetaCyc_GHLE_2163_MONOMER or MetaCyc_GHLE_2320_MONOMER or MetaCyc_GHLE_2571_MONOMER

686. MNXR22021_i, EC 3.1.1.1
   H2O + salicyl-6-hydroxy-2-cyclohexene-on-oyl <-> H(+) + salicyl alcohol + 6-hydroxy-2-cyclohexen-one-carboxylate  (intracellular)
   Genes: MetaCyc_GHLE_2163_MONOMER or MetaCyc_GHLE_2320_MONOMER or MetaCyc_GHLE_2571_MONOMER

687. MNXR62091_i
   2 H(+) + (E)-cinnamoyl-CoA(4-) <-> 3-phenylpropionyl-CoA  (intracellular)

688. MNXR24139_i, EC 3.2.2.23
   an AP(apurinic or apyrimidinic) site created by glycosylic bond cleavage <-> a damaged DNA (purine or pyrimidine)  (intracellular)
   Genes: MetaCyc_GHLE_2149_MONOMER

689. MNXR23213_i, EC 5.2.1.-
   trans-caffeate <-> cis-caffeate  (intracellular)

690. MNXR24096_i, EC 1.14.13.105
   H(+) + 3-isopropenyl-6-oxoheptanoate <-> 7-hydroxy-4-isopropenyl-7-methyloxepan-2-one  (intracellular)

691. MNXR63184_i
   2-acylglycerol <-> a monoacylglycerol  (intracellular)

692. MNXR62583_i, EC 1.3.8.-
   H(+) + FADH2 + 2,5-dichloro-p-quinone <-> H(+) + 2,5-dichloro-p-quinol + FAD  (intracellular)

693. MNXR63002_i
   2-Hydroxy-2,4-pentadienoate <-> (3Z)-2-oxopent-3-enoate  (intracellular)

694. MNXR37313_i
   beta-D-glucose 1-phosphate(2-) <-> alpha-D-glucose 1-phosphate(2-)  (intracellular)

695. MNXR61973_i, EC 2.4.1.1
   limit dextrin + alpha-D-glucose 1-phosphate(2-) <-> glycogen + phosphate  (intracellular)

696. MNXR24435_i, EC 3.1.3.12
   trehalose-cis-keto-mono-mycolate + phosphate <-> 6-O-cis-keto-mycolyl-trehalose-6-phosphate + H2O  (intracellular)
   Genes: MetaCyc_GHLE_957_MONOMER

697. MNXR24432_i, EC 3.1.3.12
   alpha,alpha'-trehalose 6-mycolate + phosphate <-> 6-O-mycolyl-trehalose-6-phosphate + H2O  (intracellular)
   Genes: MetaCyc_GHLE_957_MONOMER

698. MNXR24436_i, EC 3.1.3.12
   trehalose-trans-keto-mono-mycolate + phosphate <-> 6-O-trans-keto-mycolyl-trehalose-6-phosphate + H2O  (intracellular)
   Genes: MetaCyc_GHLE_957_MONOMER

699. MNXR20038_i, EC 5.3.4.1
   a protein with correct disulfide bonds <-> a protein with incorrect disulfide bonds  (intracellular)
   Genes: MetaCyc_GHLE_1037_MONOMER or MetaCyc_GHLE_1751_MONOMER or MetaCyc_GHLE_1752_MONOMER or MetaCyc_GHLE_2112_MONOMER or MetaCyc_GHLE_3016_MONOMER

700. MNXR24433_i, EC 3.1.3.12
   trehalose-cis-methoxy-mono-mycolate + phosphate <-> 6-O-cis-methoxy-mycolyl-trehalose-6-phosphate + H2O  (intracellular)
   Genes: MetaCyc_GHLE_957_MONOMER

701. MNXR63871_i
   ADP + single-stranded DNA + phosphate <-> a supercoiled duplex DNA + ATP  (intracellular)
   Genes: MetaCyc_GHLE_136_MONOMER or MetaCyc_GHLE_826_MONOMER or MetaCyc_GHLE_1035_MONOMER or MetaCyc_GHLE_2232_MONOMER or MetaCyc_GHLE_2974_MONOMER

702. MNXR24434_i, EC 3.1.3.12
   trehalose-trans-methoxy-mono-mycolate + phosphate <-> 6-O-trans-methoxy-mycolyl-trehalose-6-phosphate + H2O  (intracellular)
   Genes: MetaCyc_GHLE_957_MONOMER

703. MNXR24217_i, EC 3.2.1.-
   a peptidoglycan polymer <-> a peptidoglycan polymer with GlcNAc end + a peptidoglycan polymer with 1,6-anhydromuropeptide end  (intracellular)
   Genes: MetaCyc_GHLE_1269_MONOMER or MetaCyc_GHLE_1418_MONOMER or MetaCyc_GHLE_2972_MONOMER

704. MNXR22398_i
   2,3-diketogulonate <-> 2-carboxy-L-xylonolactone  (intracellular)

705. MNXR22399_i
   H2O + 2-carboxy-L-xylonolactone <-> H(+) + 2-carboxy-L-threo-pentonate  (intracellular)

706. MNXR22400_i
   cyclic- 3,4-O-oxalyl-L-threonate <-> cyclic-2,3-O-oxalyl-L-threonate  (intracellular)

707. MNXR63919_i
   3-trans,5-cis-tetradecadienoyl-CoA <-> 2-trans,5-cis-tetradecadienoyl-CoA  (intracellular)

708. MNXR24269_i
   H2O + 2-trans,5-cis-tetradecadienoyl-CoA <-> 3-hydroxy-5-cis-tetradecenoyl-CoA  (intracellular)
   Genes: MetaCyc_GHLE_204_MONOMER or MetaCyc_GHLE_1468_MONOMER or MetaCyc_GHLE_2181_MONOMER

709. MNXR20621_i, EC 1.11.1.7
   2 H2O + 2 a phenoxyl radical of a phenolic donor <-> a phenolic donor + hydrogen peroxide  (intracellular)
   Genes: MetaCyc_GHLE_901_MONOMER

710. MNXR21219_i, EC 1.11.2.-
   H2O + phenoxy radical VI <-> phenoxy radical VIII + hydrogen peroxide  (intracellular)
   Genes: MetaCyc_GHLE_901_MONOMER

711. MNXR21218_i, EC 1.11.2.-
   H2O + phenoxy radical VI <-> 2 H(+) + phenoxy radical VII + hydrogen peroxide  (intracellular)
   Genes: MetaCyc_GHLE_901_MONOMER

712. MNXR19906_i, EC 3.4.21.88
   cleaved repressor LexA <-> repressor LexA  (intracellular)
   Genes: MetaCyc_GHLE_1336_MONOMER

713. beta-Lactamhydrolase, EC 3.5.2.6
   beta-lactam + H2O <-> a substituted β-amino acid  (intracellular)
   Genes: MetaCyc_GHLE_71_MONOMER or MetaCyc_GHLE_1219_MONOMER or MetaCyc_GHLE_1472_MONOMER or MetaCyc_GHLE_1547_MONOMER or MetaCyc_GHLE_1747_MONOMER
   KEGG R03743

714. MNXR24324_i, EC 3.1.13.1
   AMP + RNase II substrate with no poly-A tail <-> RNase II poly-A substrate mRNA  (intracellular)
   Genes: MetaCyc_GHLE_508_MONOMER or MetaCyc_GHLE_1385_MONOMER

715. MNXR37417_i, EC 2.7.1.4
   H(+) + ADP + beta-D-fructofuranose 6-phosphate(2-) <-> keto-D-fructose + ATP  (intracellular)
   Genes: MetaCyc_GHLE_867_MONOMER

716. ATP:D-hexose 6-phosphotransferase, EC 2.7.1.1
   H(+) + D-hexose 6-phosphate + ADP <-> D-hexose + ATP  (intracellular)
   Genes: MetaCyc_GHLE_115_MONOMER
   KEGG R02848

717. MNXR62606_i, EC 3.1.1.29
   H2O + Asn-tRNA(Asn) <-> 2 H(+) + L-asparagine zwitterion + tRNA(Asn)  (intracellular)
   Genes: MetaCyc_GHLE_1195_MONOMER

718. MNXR24228_i, EC 3.5.1.28
   GlcNAc-1,6-anhMurNAc-L-Ala-γ-D-Glu-DAP-D-Ala + H2O <-> N-acetyl-β-D-glucosamine(anhydrous)-N-acetylmuramate + L-alanyl-gamma-D-glutamyl-meso-diaminopimelate-D-alanine  (intracellular)
   Genes: MetaCyc_GHLE_249_MONOMER or MetaCyc_GHLE_1383_MONOMER

719. MNXR20037_i, EC 5.3.3.14
   a cis-Δ3-decenoyl-[acp] <-> a trans-Δ2-decenoyl-[acp]  (intracellular)

720. MNXR20956_i
   H2O + plectaniaxanthin <-> 2 H(+) + myxol  (intracellular)
   Genes: MetaCyc_GHLE_529_MONOMER or MetaCyc_GHLE_681_MONOMER

721. MNXR20822_i, EC 2.3.1.-
   a (R)-3-hydroxycerotoyl-[acp] <-> a trans-hexacos-2-enoyl-[acp] + H2O  (intracellular)

722. MNXR22480_i, EC 3.2.1.1
   H2O + a long-linear glucan <-> a short glucan  (intracellular)
   Genes: MetaCyc_GHLE_644_MONOMER or MetaCyc_GHLE_649_MONOMER or MetaCyc_GHLE_650_MONOMER

723. MNXR22478_i, EC 3.2.1.1
   starch + H2O <-> a large-branched glucan  (intracellular)
   Genes: MetaCyc_GHLE_644_MONOMER or MetaCyc_GHLE_649_MONOMER or MetaCyc_GHLE_650_MONOMER

724. MNXR24194_i, EC 5.99.1.-
   a DNA segment <-> a DNA segment in reverse orientation  (intracellular)
   Genes: MetaCyc_GHLE_1578_MONOMER

725. MNXR48354_i, EC 5.4.99.12
   a tRNA pseudouridine38-40 <-> a tRNA uridine38-40  (intracellular)
   Genes: MetaCyc_GHLE_721_MONOMER or MetaCyc_GHLE_424_MONOMER

726. BIOMASS_REACTION
   glycine + L-tyrosine zwitterion + L-aspartate(1-) + L-lysinium(1+) + L-threonine zwitterion + L-isoleucine zwitterion + L-leucine zwitterion + L-valine zwitterion + L-argininium(1+) + L-asparagine zwitterion + glutamate(1-) + L-glutamine zwitterion + L-proline + L-histidine zwitterion + L-alanine zwitterion + L-serine + L-cysteine zwitterion + L-methionine zwitterion + L-phenylalanine + L-tryptophan zwitterion + AMP + GMP(3-) + CMP + UMP(2-) + dAMP + dGMP(2-) + dCMP(2-) + dTMP + glycogen + ATP -> ADP + phosphate + biomass  (biomass)

727. MNXR19827_i, EC 3.4.11.-, 3.4.11.2, 3.4.21.-
   polypeptide <-> 2 polypeptide  (intracellular)
   Genes: MetaCyc_GHLE_2771_MONOMER or MetaCyc_GHLE_59_MONOMER or MetaCyc_GHLE_214_MONOMER or MetaCyc_GHLE_251_MONOMER or MetaCyc_GHLE_848_MONOMER

728. MNXR20341_i, EC 3.6.1.11
   H2O + long chain polyphosphate <-> long chain polyphosphate + phosphate  (intracellular)
   Genes: MetaCyc_GHLE_666_MONOMER or MetaCyc_GHLE_2093_MONOMER

729. MNXR20651_i, EC 2.7.4.1
   ATP + long chain polyphosphate <-> long chain polyphosphate + ADP  (intracellular)
   Genes: MetaCyc_GHLE_665_MONOMER

730. MNXR63593_i, EC 1.11.1.7
   hydrogen peroxide + 2 Betanidin <-> betanidin quinone + 2 H2O + Betanidin  (intracellular)
   Genes: MetaCyc_GHLE_901_MONOMER